One subsystem of Eremothecium_SEED_model (BioSystemsUM/merlinv4_paper), a genome-scale metabolic model of Toxoplasma gondii ME49: 4 reactions and 2 genes.
The model file names no subsystems; reactions are grouped by the subsystem or pathway that their identifiers have in BiGG, VMH, KEGG or MetaCyc, so a group may be only a fragment of its pathway.

reaction | equation | compartment | EC | gene rule | PMID
rxn04779 | H2O + H+ + Cyromazine ⇌ NH3 + N-Cyclopropylammeline | cytosol_0 | 3.5.4.- | TGME49_200430 | -
rxn04780 | H2O + H+ + N-Cyclopropylammeline ⇌ NH3 + N-Cyclopropylammelide | cytosol_0 | 3.5.4.- | TGME49_200430 | -
rxn04781 | H2O + H+ + N-Cyclopropylammelide ⇌ Cyanuric acid + Cyclopropylamine | cytosol_0 | 3.5.4.- | TGME49_200430 | -
biuret amidohydrolase | H2O + Biuret ⇌ NH3 + Allophanate | cytosol_0 | 3.5.1.84 | TGME49_216700 | -

Genes: TGME49_200430, TGME49_216700

Subsystem: Atrazine degradation